ViNE_precursor (diCenzo-GC/ViNE_Reconstruction): thiamine biosynthesis II
Organism: an organism or community that the file does not name
49 reactions and 84 genes.

1. thiamine diphosphokinase (Leave_THIAMIN-PYROPHOSPHOKINASE-RXN_C)
   Leave_ATP + Leave_THIAMINE => Leave_PROTON + Leave_THIAMINE-PYROPHOSPHATE + Leave_AMP  (C)
   Genes: Leave_MtrunA17Chr7g0269231

2. phosphomethylpyrimidine synthase (Leave_PYRIMSYN1-RXN_H)
   Leave_S-ADENOSYLMETHIONINE + Leave_5-PHOSPHORIBOSYL-5-AMINOIMIDAZOLE => 3 Leave_PROTON + Leave_FORMATE + Leave_CARBON-MONOXIDE + Leave_MET + Leave_CH33ADO + Leave_AMINO-HYDROXYMETHYL-METHYL-PYR-P  (H)
   Genes: Leave_MtrunA17Chr3g0104221 or Leave_MtrunA17Chr3g0104251 or Leave_MtrunA17Chr3g0104281

3. phosphomethylpyrimidine kinase (Leave_PYRIMSYN3-RXN_H)
   Leave_ATP + Leave_AMINO-HYDROXYMETHYL-METHYL-PYR-P => Leave_ADP + Leave_AMINO-HYDROXYMETHYL-METHYLPYRIMIDINE-PP  (H)
   Genes: Leave_MtrunA17Chr1g0146431

4. thiamine-phosphate diphosphorylase (Leave_THI-P-SYN-RXN_H)
   Leave_PROTON + Leave_AMINO-HYDROXYMETHYL-METHYLPYRIMIDINE-PP + Leave_THZ-P => Leave_PPI + Leave_THIAMINE-P  (H)
   Genes: Leave_MtrunA17Chr2g0277511

5. acid phosphatase (Leave_RXNQT-4191_H)
   Leave_WATER + Leave_THIAMINE-P => Leave_Pi + Leave_THIAMINE  (H)
   Genes: Leave_MtrunA17Chr6g0452711 or Leave_MtrunA17Chr7g0265641 or Leave_MtrunA17Chr8g0340811 or Leave_MtrunA17Chr8g0340021

6. RXNQT-4300 (Leave_RXNQT-4300_H)
   Leave_NADH + Leave_CYS + Leave_GLY => Leave_PROTON + 3 Leave_WATER + Leave_L-ALPHA-ALANINE + Leave_NIACINAMIDE + Leave_CPDQT-400  (H)
   Genes: Leave_MtrunA17Chr4g0041841 or Leave_MtrunA17Chr1g0206061

7. RXNQT-4301 (Leave_RXNQT-4301_H)
   Leave_WATER + Leave_CPDQT-400 => Leave_PROTON + Leave_AMP + Leave_CARBON-DIOXIDE + Leave_THZ-P  (H)
   Genes: Leave_MtrunA17Chr4g0041841 or Leave_MtrunA17Chr1g0206061

8. thiamine diphosphokinase (Root_THIAMIN-PYROPHOSPHOKINASE-RXN_C)
   Root_ATP + Root_THIAMINE => Root_PROTON + Root_THIAMINE-PYROPHOSPHATE + Root_AMP  (C)
   Genes: Root_MtrunA17Chr7g0269231

9. phosphomethylpyrimidine synthase (Root_PYRIMSYN1-RXN_H)
   Root_5-PHOSPHORIBOSYL-5-AMINOIMIDAZOLE + Root_S-ADENOSYLMETHIONINE => 3 Root_PROTON + Root_FORMATE + Root_CARBON-MONOXIDE + Root_MET + Root_CH33ADO + Root_AMINO-HYDROXYMETHYL-METHYL-PYR-P  (H)
   Genes: Root_MtrunA17Chr3g0104221 or Root_MtrunA17Chr3g0104251 or Root_MtrunA17Chr3g0104281

10. phosphomethylpyrimidine kinase (Root_PYRIMSYN3-RXN_H)
   Root_ATP + Root_AMINO-HYDROXYMETHYL-METHYL-PYR-P => Root_ADP + Root_AMINO-HYDROXYMETHYL-METHYLPYRIMIDINE-PP  (H)
   Genes: Root_MtrunA17Chr1g0146431

11. thiamine-phosphate diphosphorylase (Root_THI-P-SYN-RXN_H)
   Root_PROTON + Root_AMINO-HYDROXYMETHYL-METHYLPYRIMIDINE-PP + Root_THZ-P => Root_PPI + Root_THIAMINE-P  (H)
   Genes: Root_MtrunA17Chr2g0277511

12. acid phosphatase (Root_RXNQT-4191_H)
   Root_WATER + Root_THIAMINE-P => Root_Pi + Root_THIAMINE  (H)
   Genes: Root_MtrunA17Chr6g0452711 or Root_MtrunA17Chr7g0265641 or Root_MtrunA17Chr8g0340811 or Root_MtrunA17Chr8g0340021

13. RXNQT-4300 (Root_RXNQT-4300_H)
   Root_NADH + Root_CYS + Root_GLY => Root_PROTON + 3 Root_WATER + Root_L-ALPHA-ALANINE + Root_NIACINAMIDE + Root_CPDQT-400  (H)
   Genes: Root_MtrunA17Chr4g0041841 or Root_MtrunA17Chr1g0206061

14. RXNQT-4301 (Root_RXNQT-4301_H)
   Root_WATER + Root_CPDQT-400 => Root_PROTON + Root_AMP + Root_CARBON-DIOXIDE + Root_THZ-P  (H)
   Genes: Root_MtrunA17Chr4g0041841 or Root_MtrunA17Chr1g0206061

15. thiamine diphosphokinase (NoduleI_THIAMIN-PYROPHOSPHOKINASE-RXN_C)
   NoduleI_ATP + NoduleI_THIAMINE => NoduleI_PROTON + NoduleI_AMP + NoduleI_THIAMINE-PYROPHOSPHATE  (C)
   Genes: NoduleI_MtrunA17Chr7g0269231

16. phosphomethylpyrimidine synthase (NoduleI_PYRIMSYN1-RXN_H)
   NoduleI_S-ADENOSYLMETHIONINE + NoduleI_5-PHOSPHORIBOSYL-5-AMINOIMIDAZOLE => 3 NoduleI_PROTON + NoduleI_FORMATE + NoduleI_MET + NoduleI_CARBON-MONOXIDE + NoduleI_CH33ADO + NoduleI_AMINO-HYDROXYMETHYL-METHYL-PYR-P  (H)
   Genes: NoduleI_MtrunA17Chr3g0104221 or NoduleI_MtrunA17Chr3g0104251 or NoduleI_MtrunA17Chr3g0104281

17. phosphomethylpyrimidine kinase (NoduleI_PYRIMSYN3-RXN_H)
   NoduleI_ATP + NoduleI_AMINO-HYDROXYMETHYL-METHYL-PYR-P => NoduleI_ADP + NoduleI_AMINO-HYDROXYMETHYL-METHYLPYRIMIDINE-PP  (H)
   Genes: NoduleI_MtrunA17Chr1g0146431

18. thiamine-phosphate diphosphorylase (NoduleI_THI-P-SYN-RXN_H)
   NoduleI_PROTON + NoduleI_AMINO-HYDROXYMETHYL-METHYLPYRIMIDINE-PP + NoduleI_THZ-P => NoduleI_PPI + NoduleI_THIAMINE-P  (H)
   Genes: NoduleI_MtrunA17Chr2g0277511

19. acid phosphatase (NoduleI_RXNQT-4191_H)
   NoduleI_WATER + NoduleI_THIAMINE-P => NoduleI_Pi + NoduleI_THIAMINE  (H)
   Genes: NoduleI_MtrunA17Chr6g0452711 or NoduleI_MtrunA17Chr7g0265641 or NoduleI_MtrunA17Chr8g0340811 or NoduleI_MtrunA17Chr8g0340021

20. RXNQT-4300 (NoduleI_RXNQT-4300_H)
   NoduleI_NADH + NoduleI_CYS + NoduleI_GLY => NoduleI_PROTON + 3 NoduleI_WATER + NoduleI_L-ALPHA-ALANINE + NoduleI_NIACINAMIDE + NoduleI_CPDQT-400  (H)
   Genes: NoduleI_MtrunA17Chr4g0041841 or NoduleI_MtrunA17Chr1g0206061

21. RXNQT-4301 (NoduleI_RXNQT-4301_H)
   NoduleI_WATER + NoduleI_CPDQT-400 => NoduleI_PROTON + NoduleI_AMP + NoduleI_CARBON-DIOXIDE + NoduleI_THZ-P  (H)
   Genes: NoduleI_MtrunA17Chr4g0041841 or NoduleI_MtrunA17Chr1g0206061

22. thiamine diphosphokinase (NoduleIId_THIAMIN-PYROPHOSPHOKINASE-RXN_C)
   NoduleIId_ATP + NoduleIId_THIAMINE => NoduleIId_PROTON + NoduleIId_AMP + NoduleIId_THIAMINE-PYROPHOSPHATE  (C)
   Genes: NoduleIId_MtrunA17Chr7g0269231

23. phosphomethylpyrimidine synthase (NoduleIId_PYRIMSYN1-RXN_H)
   NoduleIId_S-ADENOSYLMETHIONINE + NoduleIId_5-PHOSPHORIBOSYL-5-AMINOIMIDAZOLE => 3 NoduleIId_PROTON + NoduleIId_FORMATE + NoduleIId_MET + NoduleIId_CARBON-MONOXIDE + NoduleIId_CH33ADO + NoduleIId_AMINO-HYDROXYMETHYL-METHYL-PYR-P  (H)
   Genes: NoduleIId_MtrunA17Chr3g0104221 or NoduleIId_MtrunA17Chr3g0104251 or NoduleIId_MtrunA17Chr3g0104281

24. phosphomethylpyrimidine kinase (NoduleIId_PYRIMSYN3-RXN_H)
   NoduleIId_ATP + NoduleIId_AMINO-HYDROXYMETHYL-METHYL-PYR-P => NoduleIId_ADP + NoduleIId_AMINO-HYDROXYMETHYL-METHYLPYRIMIDINE-PP  (H)
   Genes: NoduleIId_MtrunA17Chr1g0146431

25. thiamine-phosphate diphosphorylase (NoduleIId_THI-P-SYN-RXN_H)
   NoduleIId_PROTON + NoduleIId_AMINO-HYDROXYMETHYL-METHYLPYRIMIDINE-PP + NoduleIId_THZ-P => NoduleIId_PPI + NoduleIId_THIAMINE-P  (H)
   Genes: NoduleIId_MtrunA17Chr2g0277511

26. acid phosphatase (NoduleIId_RXNQT-4191_H)
   NoduleIId_WATER + NoduleIId_THIAMINE-P => NoduleIId_Pi + NoduleIId_THIAMINE  (H)
   Genes: NoduleIId_MtrunA17Chr6g0452711 or NoduleIId_MtrunA17Chr7g0265641 or NoduleIId_MtrunA17Chr8g0340811 or NoduleIId_MtrunA17Chr8g0340021

27. RXNQT-4300 (NoduleIId_RXNQT-4300_H)
   NoduleIId_NADH + NoduleIId_CYS + NoduleIId_GLY => NoduleIId_PROTON + 3 NoduleIId_WATER + NoduleIId_L-ALPHA-ALANINE + NoduleIId_NIACINAMIDE + NoduleIId_CPDQT-400  (H)
   Genes: NoduleIId_MtrunA17Chr4g0041841 or NoduleIId_MtrunA17Chr1g0206061

28. RXNQT-4301 (NoduleIId_RXNQT-4301_H)
   NoduleIId_WATER + NoduleIId_CPDQT-400 => NoduleIId_PROTON + NoduleIId_AMP + NoduleIId_CARBON-DIOXIDE + NoduleIId_THZ-P  (H)
   Genes: NoduleIId_MtrunA17Chr4g0041841 or NoduleIId_MtrunA17Chr1g0206061

29. thiamine diphosphokinase (NoduleIIp_THIAMIN-PYROPHOSPHOKINASE-RXN_C)
   NoduleIIp_ATP + NoduleIIp_THIAMINE => NoduleIIp_PROTON + NoduleIIp_AMP + NoduleIIp_THIAMINE-PYROPHOSPHATE  (C)
   Genes: NoduleIIp_MtrunA17Chr7g0269231

30. phosphomethylpyrimidine synthase (NoduleIIp_PYRIMSYN1-RXN_H)
   NoduleIIp_S-ADENOSYLMETHIONINE + NoduleIIp_5-PHOSPHORIBOSYL-5-AMINOIMIDAZOLE => 3 NoduleIIp_PROTON + NoduleIIp_FORMATE + NoduleIIp_MET + NoduleIIp_CARBON-MONOXIDE + NoduleIIp_CH33ADO + NoduleIIp_AMINO-HYDROXYMETHYL-METHYL-PYR-P  (H)
   Genes: NoduleIIp_MtrunA17Chr3g0104221 or NoduleIIp_MtrunA17Chr3g0104251 or NoduleIIp_MtrunA17Chr3g0104281

31. phosphomethylpyrimidine kinase (NoduleIIp_PYRIMSYN3-RXN_H)
   NoduleIIp_ATP + NoduleIIp_AMINO-HYDROXYMETHYL-METHYL-PYR-P => NoduleIIp_ADP + NoduleIIp_AMINO-HYDROXYMETHYL-METHYLPYRIMIDINE-PP  (H)
   Genes: NoduleIIp_MtrunA17Chr1g0146431

32. thiamine-phosphate diphosphorylase (NoduleIIp_THI-P-SYN-RXN_H)
   NoduleIIp_PROTON + NoduleIIp_AMINO-HYDROXYMETHYL-METHYLPYRIMIDINE-PP + NoduleIIp_THZ-P => NoduleIIp_PPI + NoduleIIp_THIAMINE-P  (H)
   Genes: NoduleIIp_MtrunA17Chr2g0277511

33. acid phosphatase (NoduleIIp_RXNQT-4191_H)
   NoduleIIp_WATER + NoduleIIp_THIAMINE-P => NoduleIIp_Pi + NoduleIIp_THIAMINE  (H)
   Genes: NoduleIIp_MtrunA17Chr6g0452711 or NoduleIIp_MtrunA17Chr7g0265641 or NoduleIIp_MtrunA17Chr8g0340811 or NoduleIIp_MtrunA17Chr8g0340021

34. RXNQT-4300 (NoduleIIp_RXNQT-4300_H)
   NoduleIIp_NADH + NoduleIIp_CYS + NoduleIIp_GLY => NoduleIIp_PROTON + 3 NoduleIIp_WATER + NoduleIIp_L-ALPHA-ALANINE + NoduleIIp_NIACINAMIDE + NoduleIIp_CPDQT-400  (H)
   Genes: NoduleIIp_MtrunA17Chr4g0041841 or NoduleIIp_MtrunA17Chr1g0206061

35. RXNQT-4301 (NoduleIIp_RXNQT-4301_H)
   NoduleIIp_WATER + NoduleIIp_CPDQT-400 => NoduleIIp_PROTON + NoduleIIp_AMP + NoduleIIp_CARBON-DIOXIDE + NoduleIIp_THZ-P  (H)
   Genes: NoduleIIp_MtrunA17Chr4g0041841 or NoduleIIp_MtrunA17Chr1g0206061

36. thiamine diphosphokinase (NoduleIZ_THIAMIN-PYROPHOSPHOKINASE-RXN_C)
   NoduleIZ_ATP + NoduleIZ_THIAMINE => NoduleIZ_PROTON + NoduleIZ_AMP + NoduleIZ_THIAMINE-PYROPHOSPHATE  (C)
   Genes: NoduleIZ_MtrunA17Chr7g0269231

37. phosphomethylpyrimidine synthase (NoduleIZ_PYRIMSYN1-RXN_H)
   NoduleIZ_S-ADENOSYLMETHIONINE + NoduleIZ_5-PHOSPHORIBOSYL-5-AMINOIMIDAZOLE => 3 NoduleIZ_PROTON + NoduleIZ_FORMATE + NoduleIZ_MET + NoduleIZ_CARBON-MONOXIDE + NoduleIZ_CH33ADO + NoduleIZ_AMINO-HYDROXYMETHYL-METHYL-PYR-P  (H)
   Genes: NoduleIZ_MtrunA17Chr3g0104221 or NoduleIZ_MtrunA17Chr3g0104251 or NoduleIZ_MtrunA17Chr3g0104281

38. phosphomethylpyrimidine kinase (NoduleIZ_PYRIMSYN3-RXN_H)
   NoduleIZ_ATP + NoduleIZ_AMINO-HYDROXYMETHYL-METHYL-PYR-P => NoduleIZ_ADP + NoduleIZ_AMINO-HYDROXYMETHYL-METHYLPYRIMIDINE-PP  (H)
   Genes: NoduleIZ_MtrunA17Chr1g0146431

39. thiamine-phosphate diphosphorylase (NoduleIZ_THI-P-SYN-RXN_H)
   NoduleIZ_PROTON + NoduleIZ_AMINO-HYDROXYMETHYL-METHYLPYRIMIDINE-PP + NoduleIZ_THZ-P => NoduleIZ_PPI + NoduleIZ_THIAMINE-P  (H)
   Genes: NoduleIZ_MtrunA17Chr2g0277511

40. acid phosphatase (NoduleIZ_RXNQT-4191_H)
   NoduleIZ_WATER + NoduleIZ_THIAMINE-P => NoduleIZ_Pi + NoduleIZ_THIAMINE  (H)
   Genes: NoduleIZ_MtrunA17Chr6g0452711 or NoduleIZ_MtrunA17Chr7g0265641 or NoduleIZ_MtrunA17Chr8g0340811 or NoduleIZ_MtrunA17Chr8g0340021

41. RXNQT-4300 (NoduleIZ_RXNQT-4300_H)
   NoduleIZ_NADH + NoduleIZ_CYS + NoduleIZ_GLY => NoduleIZ_PROTON + 3 NoduleIZ_WATER + NoduleIZ_L-ALPHA-ALANINE + NoduleIZ_NIACINAMIDE + NoduleIZ_CPDQT-400  (H)
   Genes: NoduleIZ_MtrunA17Chr4g0041841 or NoduleIZ_MtrunA17Chr1g0206061

42. RXNQT-4301 (NoduleIZ_RXNQT-4301_H)
   NoduleIZ_WATER + NoduleIZ_CPDQT-400 => NoduleIZ_PROTON + NoduleIZ_AMP + NoduleIZ_CARBON-DIOXIDE + NoduleIZ_THZ-P  (H)
   Genes: NoduleIZ_MtrunA17Chr4g0041841 or NoduleIZ_MtrunA17Chr1g0206061

43. thiamine diphosphokinase (NoduleIII_THIAMIN-PYROPHOSPHOKINASE-RXN_C)
   NoduleIII_ATP + NoduleIII_THIAMINE => NoduleIII_PROTON + NoduleIII_AMP + NoduleIII_THIAMINE-PYROPHOSPHATE  (C)
   Genes: NoduleIII_MtrunA17Chr7g0269231

44. phosphomethylpyrimidine synthase (NoduleIII_PYRIMSYN1-RXN_H)
   NoduleIII_S-ADENOSYLMETHIONINE + NoduleIII_5-PHOSPHORIBOSYL-5-AMINOIMIDAZOLE => 3 NoduleIII_PROTON + NoduleIII_FORMATE + NoduleIII_MET + NoduleIII_CARBON-MONOXIDE + NoduleIII_CH33ADO + NoduleIII_AMINO-HYDROXYMETHYL-METHYL-PYR-P  (H)
   Genes: NoduleIII_MtrunA17Chr3g0104221 or NoduleIII_MtrunA17Chr3g0104251 or NoduleIII_MtrunA17Chr3g0104281

45. phosphomethylpyrimidine kinase (NoduleIII_PYRIMSYN3-RXN_H)
   NoduleIII_ATP + NoduleIII_AMINO-HYDROXYMETHYL-METHYL-PYR-P => NoduleIII_ADP + NoduleIII_AMINO-HYDROXYMETHYL-METHYLPYRIMIDINE-PP  (H)
   Genes: NoduleIII_MtrunA17Chr1g0146431

46. thiamine-phosphate diphosphorylase (NoduleIII_THI-P-SYN-RXN_H)
   NoduleIII_PROTON + NoduleIII_AMINO-HYDROXYMETHYL-METHYLPYRIMIDINE-PP + NoduleIII_THZ-P => NoduleIII_PPI + NoduleIII_THIAMINE-P  (H)
   Genes: NoduleIII_MtrunA17Chr2g0277511

47. acid phosphatase (NoduleIII_RXNQT-4191_H)
   NoduleIII_WATER + NoduleIII_THIAMINE-P => NoduleIII_Pi + NoduleIII_THIAMINE  (H)
   Genes: NoduleIII_MtrunA17Chr6g0452711 or NoduleIII_MtrunA17Chr7g0265641 or NoduleIII_MtrunA17Chr8g0340811 or NoduleIII_MtrunA17Chr8g0340021

48. RXNQT-4300 (NoduleIII_RXNQT-4300_H)
   NoduleIII_NADH + NoduleIII_CYS + NoduleIII_GLY => NoduleIII_PROTON + 3 NoduleIII_WATER + NoduleIII_L-ALPHA-ALANINE + NoduleIII_NIACINAMIDE + NoduleIII_CPDQT-400  (H)
   Genes: NoduleIII_MtrunA17Chr4g0041841 or NoduleIII_MtrunA17Chr1g0206061

49. RXNQT-4301 (NoduleIII_RXNQT-4301_H)
   NoduleIII_WATER + NoduleIII_CPDQT-400 => NoduleIII_PROTON + NoduleIII_AMP + NoduleIII_CARBON-DIOXIDE + NoduleIII_THZ-P  (H)
   Genes: NoduleIII_MtrunA17Chr4g0041841 or NoduleIII_MtrunA17Chr1g0206061